Lipopolysaccharide biosynthesis - Brachyspira pilosicoli 95/1000
KEGG pathway bpo00540
Organism: Brachyspira pilosicoli 95/1000 (Prokaryotes > Bacteria > Spirochaetota > Brachyspira)
The steps and any description are KEGG's general ones. This genome's genes are matched to them by orthology.
Class: Metabolism > Glycan biosynthesis and metabolism

[KDO2-lipid A biosynthesis, Raetz pathway, LpxL-LpxM type (module M00060, partly present)]
1. UDP-N-acetyl-alpha-D-glucosamine => UDP-3-O-(3-hydroxytetradecanoyl)-N-acetylglucosamine. (3R)-3-Hydroxytetradecanoyl-[acyl-carrier protein] + UDP-N-acetyl-alpha-D-glucosamine <=> Acyl-carrier protein + UDP-3-O-(3-hydroxytetradecanoyl)-N-acetylglucosamine (R04567, EC 2.3.1.129). Catalysed by UDP-N-acetylglucosamine acyltransferase: lpxA (BP951000_0772).
2. UDP-3-O-(3-hydroxytetradecanoyl)-N-acetylglucosamine => UDP-3-O-(3-hydroxytetradecanoyl)-D-glucosamine. UDP-3-O-(3-hydroxytetradecanoyl)-N-acetylglucosamine + H2O <=> UDP-3-O-(3-hydroxytetradecanoyl)-D-glucosamine + Acetate (R04587, EC 3.5.1.108). Catalysed by UDP-3-O-[3-hydroxymyristoyl] N-acetylglucosamine deacetylase: lpxC (BP951000_0642).
3. UDP-3-O-(3-hydroxytetradecanoyl)-D-glucosamine => UDP-2,3-bis(3-hydroxytetradecanoyl)glucosamine. UDP-3-O-(3-hydroxytetradecanoyl)-D-glucosamine + (3R)-3-Hydroxytetradecanoyl-[acyl-carrier protein] <=> UDP-2,3-bis(3-hydroxytetradecanoyl)glucosamine + Acyl-carrier protein (R04550, EC 2.3.1.191). Catalysed by UDP-3-O-[3-hydroxymyristoyl] glucosamine N-acyltransferase: lpxM (BP951000_1589).
4. UDP-2,3-bis(3-hydroxytetradecanoyl)glucosamine => Lipid X. Reaction R04549. No gene is listed for this step.
5. UDP-2,3-bis(3-hydroxytetradecanoyl)glucosamine + Lipid X => Lipid A disaccharide. UDP-2,3-bis(3-hydroxytetradecanoyl)glucosamine + Lipid X <=> UDP + Lipid A disaccharide (R04606, EC 2.4.1.182). Catalysed by lipid-A-disaccharide synthase: lpxB (BP951000_0771).
6. Lipid A disaccharide => 2,3,2'3'-Tetrakis(3-hydroxytetradecanoyl)-D-glucosaminyl-1,6-beta-D-glucosamine 1,4'-bisphosphate. Reaction R04657. No gene is listed for this step.
7. 2,3,2'3'-Tetrakis(3-hydroxytetradecanoyl)-D-glucosaminyl-1,6-beta-D-glucosamine 1,4'-bisphosphate => 3-Deoxy-D-manno-octulosonyl-lipid IV(A). 2,3,2'3'-Tetrakis(3-hydroxytetradecanoyl)-D-glucosaminyl-1,6-beta-D-glucosamine 1,4'-bisphosphate + CMP-3-deoxy-D-manno-octulosonate <=> 3-Deoxy-D-manno-octulosonyl-lipid IV(A) + CMP (R04658, EC 2.4.99.12). Catalysed by 3-deoxy-D-manno-octulosonic-acid transferase: kdtA (BP951000_0685).
8. 3-Deoxy-D-manno-octulosonyl-lipid IV(A) => KDO2-lipid IVA. 3-Deoxy-D-manno-octulosonyl-lipid IV(A) + CMP-3-deoxy-D-manno-octulosonate <=> KDO2-lipid IVA + CMP (R05074, EC 2.4.99.13). Catalysed by 3-deoxy-D-manno-octulosonic-acid transferase: kdtA.
9. KDO2-lipid IVA => Lauroyl-KDO2-lipid IV(A). Dodecanoyl-[acyl-carrier protein] + KDO2-lipid IVA <=> Lauroyl-KDO2-lipid IV(A) + Acyl-carrier protein (R05146, EC 2.3.1.241). Catalysed by Kdo2-lipid IVA lauroyltransferase/acyltransferase: lpxL (BP951000_0827).
10. Lauroyl-KDO2-lipid IV(A) => KDO2-lipid A. Reaction R05075. No gene is listed for this step.

[Further reactions]
  D-Arabinose 5-phosphate => 3-Deoxy-D-manno-octulosonate 8-phosphate. 3-Deoxy-D-manno-octulosonate 8-phosphate + Orthophosphate <=> Phosphoenolpyruvate + D-Arabinose 5-phosphate + H2O (R03254, EC 2.5.1.55). Catalysed by 2-dehydro-3-deoxyphosphooctonate aldolase (KDO 8-P synthase): kdsA (BP951000_2279).
  3-Deoxy-D-manno-octulosonate 8-phosphate => 3-Deoxy-D-manno-octulosonate. 3-Deoxy-D-manno-octulosonate 8-phosphate + H2O <=> 3-Deoxy-D-manno-octulosonate + Orthophosphate (R03350, EC 3.1.3.45). Catalysed by 3-deoxy-D-manno-octulosonate 8-phosphate phosphatase (KDO 8-P phosphatase): yrbI (BP951000_0144).
  3-Deoxy-D-manno-octulosonate => CMP-3-deoxy-D-manno-octulosonate. CTP + 3-Deoxy-D-manno-octulosonate <=> Diphosphate + CMP-3-deoxy-D-manno-octulosonate (R03351, EC 2.7.7.38). Catalysed by 3-deoxy-manno-octulosonate cytidylyltransferase (CMP-KDO synthetase): kdsB (BP951000_0951).
  Sedoheptulose 7-phosphate <=> D-glycero-beta-D-manno-Heptose 7-phosphate (R05645, EC 5.3.1.28). Catalysed by D-sedoheptulose 7-phosphate isomerase: gmhA (BP951000_0119).
  D-glycero-beta-D-manno-Heptose 7-phosphate => D-glycero-beta-D-manno-Heptose 1,7-bisphosphate. ATP + D-glycero-beta-D-manno-Heptose 7-phosphate <=> ADP + D-glycero-beta-D-manno-Heptose 1,7-bisphosphate (R05646, EC 2.7.1.167). Catalysed by D-glycero-beta-D-manno-heptose-7-phosphate kinase: rfaE (BP951000_0878).
  D-glycero-beta-D-manno-Heptose 1,7-bisphosphate => D-glycero-beta-D-manno-Heptose 1-phosphate. D-glycero-beta-D-manno-Heptose 1,7-bisphosphate + H2O <=> D-glycero-beta-D-manno-Heptose 1-phosphate + Orthophosphate (R05647, EC 3.1.3.82). Catalysed by D-glycero-D-manno-heptose 1,7-bisphosphate phosphatase: BP951000_0890.
  D-glycero-beta-D-manno-Heptose 1-phosphate => ADP-D-glycero-beta-D-manno-heptose. ATP + D-glycero-beta-D-manno-Heptose 1-phosphate <=> Diphosphate + ADP-D-glycero-beta-D-manno-heptose (R05644, EC 2.7.7.70). Catalysed by D-glycero-beta-D-manno-heptose 1-phosphate adenylyltransferase: rfaE (BP951000_2149).
  ADP-D-glycero-beta-D-manno-heptose <=> ADP-L-glycero-beta-D-manno-heptose (R05176, EC 5.1.3.20). Catalysed by ADP-L-glycero-D-manno-heptose 6-epimerase: rfaD (BP951000_2308).
  Sedoheptulose 7-phosphate <=> D-glycero-alpha-D-manno-Heptose 7-phosphate (R09769, EC 5.3.1.28). Catalysed by D-sedoheptulose 7-phosphate isomerase: gmhA.
  D-glycero-alpha-D-manno-Heptose 1,7-bisphosphate => D-glycero-alpha-D-manno-Heptose 1-phosphate. D-glycero-alpha-D-manno-Heptose 1,7-bisphosphate + H2O <=> D-glycero-alpha-D-manno-Heptose 1-phosphate + Orthophosphate (R09771, EC 3.1.3.83). Catalysed by D-glycero-D-manno-heptose 1,7-bisphosphate phosphatase: BP951000_0890.
  Octadecanoyl-[acyl-carrier protein] + H. pylori KDO2-lipid IVA <=> Stearoyl-KDO2-lipid IVA + Acyl-carrier protein (R12193, EC 2.3.1.-). Catalysed by Kdo2-lipid IVA lauroyltransferase/acyltransferase: lpxL.
  D-Arabinose 5-phosphate <=> D-Ribulose 5-phosphate (R01530, EC 5.3.1.13). Catalysed by arabinose-5-phosphate isomerase: kdsC (BP951000_0847).
  3-Deoxy-D-manno-octulosonyl-lipid IV(A) + CMP-3-deoxy-D-manno-octulosonate <=> Di[3-deoxy-D-manno-octulosonyl]-lipid IV(A) + CMP (R06285, EC 2.4.99.13). Catalysed by 3-deoxy-D-manno-octulosonic-acid transferase: kdtA.

[Other genes on the map]
  rfaC2 (BP951000_0118): lipopolysaccharide heptosyltransferase II [K02843; EC 2.4.99.24]
  rfaF (BP951000_0666): ADP-heptose-LPS-heptosyltransferase II [K02843; EC 2.4.99.24]
  rfaF (BP951000_0475): putative ADP-heptose:LPS heptosyltransferase II [K02843; EC 2.4.99.24]
